One subsystem of BL7 (wtscott31/megasphaera-mjr8396c-gem), a genome-scale metabolic model of an organism or community that the file does not name: 5 reactions and 6 genes.

1. oxaloacetate carboxy-lyase (pyruvate-forming), EC 1.1.1.40
   H+ + Oxaloacetate -> CO2 + Pyruvate  (cytosol)
   Genes: APHX01000023_1_131 or APHX01000032_1_10 or APHX01000042_1_20 or APHX01000048_1_1
   KEGG R00217; MetaNetX MNXR102097

2. D-4-Hydroxy-2-oxoglutarate glyoxylate-lyase, EC 4.1.1.112
   (2R)-2-hydroxy-4-oxopentanedioate <-> Pyruvate + Glyoxalate  (cytosol)
   Genes: APHX01000032_1_10 or APHX01000042_1_20 or APHX01000048_1_1

3. 2-Hydroxyethylenedicarboxylate carboxy-lyase (pyruvate-forming), EC 4.1.1.112
   H+ + enol-Oxaloacetate -> CO2 + Pyruvate  (cytosol)
   Genes: APHX01000032_1_10 or APHX01000042_1_20 or APHX01000048_1_1
   KEGG R00217; MetaNetX MNXR102097

4. methyloxaloacetate carboxy-lyase (2-oxobutanoate-forming), EC 4.1.1.112
   H+ + Methyloxaloacetate -> CO2 + 2-Oxobutyrate  (cytosol)
   Genes: APHX01000032_1_10 or APHX01000042_1_20 or APHX01000048_1_1
   KEGG R00995; MetaNetX MNXR106780

5. 5-carboxymethyl-2-hydroxymuconic-semialdehyde:NAD+ oxidoreductase, EC 1.2.1.60
   H2O + NAD + 5-Carboxymethyl-2-hydroxymuconic semialdehyde <-> 2 H+ + NADH + 5-Carboxymethyl-2-hydroxymuconate  (cytosol)
   Genes: APHX01000023_1_130 or APHX01000023_1_75
   KEGG R04418; MetaNetX MNXR94997

Genes: APHX01000023_1_131, APHX01000032_1_10, APHX01000042_1_20, APHX01000048_1_1, APHX01000023_1_130, APHX01000023_1_75

Subsystem: protocatechuate degradation I (meta-cleavage pathway)